Streptomycin biosynthesis in an organism or community that the file does not name
Subsystem of Mycoplasmoidaceae_MAG_02__testmultiplegenomes_RAST_fbamodel_SEED_model (TheMEMOLab/SalmonMicrobialGenomeAtlas_SMGA), a genome-scale metabolic model of an organism or community that the file does not name. It holds 4 reactions.
The model file names no subsystems; reactions are grouped by the subsystem or pathway that their identifiers have in BiGG, VMH, KEGG or MetaCyc, so a group may be only a fragment of its pathway.

1. dTTP:alpha-D-glucose-1-phosphate thymidylyltransferase (rxn01675_c0), EC 2.7.7.24
   Glucose-1-phosphate + TTP → dTDPglucose + PPi  (cytosol_0)
   Genes: unknown gene

2. dTDPglucose 4,6-hydro-lyase (rxn01997_c0), EC 4.2.1.46
   dTDPglucose → dTDP-4-oxo-6-deoxy-D-glucose + H2O  (cytosol_0)
   Genes: unknown gene

3. dTDP-4-dehydro-6-deoxy-D-glucose 3,5-epimerase (rxn02000_c0), EC 5.1.3.13
   dTDP-4-oxo-6-deoxy-D-glucose → dTDP-4-oxo-L-rhamnose  (cytosol_0)
   Genes: unknown gene

4. dTDP-6-deoxy-L-mannose:NADP+ 4-oxidoreductase (rxn02003_c0), EC 1.1.1.133
   NADPH + H+ + dTDP-4-oxo-L-rhamnose → dTDP-rhamnose + NADP  (cytosol_0)
   Genes: unknown gene